One subsystem of Model Exported from COBRA Toolbox (esig626/Metabolic_Networks), a genome-scale metabolic model of Homo sapiens: 16 reactions and 16 genes.

1. 3-sulfino-alanine transaminase (irreversible), mitochondrial, EC 2.6.1.1
   2-Oxoglutarate + 3-Sulfino-L-alanine <-> L-Glutamate + 3-Sulfinopyruvate  (mitochondrion)
   Genes: GOT2

2. 3-sulfinopyruvate hydrolase (spotaneous reaction), mitochondrial, EC 3.13.1
   H2O + 3-Sulfinopyruvate <-> Pyruvate + Sulfite  (mitochondrion)

3. Sulfite:oxygen oxidoreductase Sulfur metabolism EC:1.8.3.1
   H2O + O2 + Sulfite <-> H+ + Hydrogen peroxide + Sulfate  (mitochondrion)
   Genes: SUOX

4. r0060
   L-Serine <-> Ammonium + Pyruvate  (cytoplasm)
   Genes: SDS

5. 3-sulfinopyruvate hydrolase (spotaneous reaction), EC 3.13.1
   H2O + 3-Sulfinopyruvate <-> Pyruvate + Sulfite  (cytoplasm)

6. 3-Mercaptopyruvate:Cyanide Sulfurtransferase
   Sulfite + Mercaptopyruvate <-> Pyruvate + Thiosulfate  (cytoplasm)
   Genes: MPST or TST

7. Sulfite oxidase, EC 1.8.2.1
   H2O [cytoplasm] + Sulfite [cytoplasm] + 2 Ferricytochrome c [mitochondrion] <-> 2 H+ [cytoplasm] + 2 Ferrocytochrome C [mitochondrion] + Sulfate [cytoplasm]
   Genes: SUOX

8. 3-sulfino-alanine transaminase (irreversible), EC 2.6.1.1
   2-Oxoglutarate + 3-Sulfino-L-alanine <-> L-Glutamate + 3-Sulfinopyruvate  (cytoplasm)
   Genes: GOT1

9. Cysteine transaminase, EC 2.6.1.1, 2.6.1.3
   2-Oxoglutarate + L-Cysteine <-> L-Glutamate + Mercaptopyruvate  (cytoplasm)
   Genes: GOT1

10. UNK3r
   L-Glutamate + 2-keto-4-methylthiobutyrate <-> 2-Oxoglutarate + L-Methionine  (cytoplasm)

11. Methionine adenosyltransferase, EC 2.5.1.6
   H2O + ATP C10H12N5O13P3 + L-Methionine <-> Phosphate + S-Adenosyl-L-methionine + Diphosphate  (cytoplasm)
   Genes: MAT1A or (MAT2B and MAT2A) or (MAT2B and MAT2A)

12. Histamine N-Methyltransferase
   S-Adenosyl-L-methionine + 5,6,7,8-Tetrahydrofolate <-> 2 H+ + S-Adenosyl-L-homocysteine + 5-Methyltetrahydrofolate  (cytoplasm)
   Genes: HNMT

13. Methionine synthase, EC 2.1.1.13
   5-Methyltetrahydrofolate + L-Homocysteine <-> L-Methionine + 5,6,7,8-Tetrahydrofolate  (cytoplasm)
   Genes: MTR

14. HMR_5390
   H2O + O2 + L-Methionine <-> Hydrogen peroxide + Ammonium + 2-keto-4-methylthiobutyrate  (cytoplasm)
   Genes: IL4I1

15. AHC
   H2O + S-Adenosyl-L-homocysteine <-> Adenosine + L-Homocysteine  (cytoplasm)
   Genes: AHCY or AHCYL1 or AHCYL1

16. S-Adenosyl-L-Methionine:Sarcosine N-Methyltransferase
   2 H+ + S-Adenosyl-L-homocysteine + N,N-Dimethylglycine <-> S-Adenosyl-L-methionine + Sarcosine C3H7NO2  (cytoplasm)
   Genes: SARDH or DMGDH

Subsystem: Methionine and cysteine metabolism